Degradation of flavonoids - Bacillus subtilis subsp. subtilis 6051-HGW
KEGG pathway bsh00946
Organism: Bacillus subtilis subsp. subtilis 6051-HGW (Prokaryotes > Bacteria > Bacilli > Bacillus)
The steps and any description are KEGG's general ones. This genome's genes are matched to them by orthology.
Class: Metabolism > Biosynthesis of other secondary metabolites

## Reactions
  Genistein + ATP + H2O <=> Genistein 7-O-phosphate + AMP + Orthophosphate (R13681, EC 2.7.9.7). Catalysed by phenolic phosphate synthase: yvkC (BSU6051_35190).
  Genistein + ATP + H2O <=> Genistein 4'-O-phosphate + AMP + Orthophosphate (R13682, EC 2.7.9.7). Catalysed by phenolic phosphate synthase: yvkC.
